gapfilled_cpd00037_c0 (C-CoMP-STC/GEM-mit1002): superpathway of chorismate metabolism
Organism: an organism or community that the file does not name
3 reactions and 5 genes.
The model file names no subsystems; reactions are grouped by the subsystem or pathway that their identifiers have in BiGG, VMH, KEGG or MetaCyc, so a group may be only a fragment of its pathway.

- S-Adenosyl-L-methionine + 2-Octaprenyl-3-methyl-5-hydroxy-6-methoxy-1,4-benzoquinol <=> S-Adenosyl-homocysteine + H+ + Ubiquinol-8 in the cytosol. 5-demethylubiquinone-8 methyltransferase (EC 2.1.1.64), encoded by 3656 or 2109.
- S-Adenosyl-L-methionine + 2-Octaprenyl-6-methoxy-1,4-benzoquinol <=> S-Adenosyl-homocysteine + H+ + 2-Octaprenyl3-methyl-6-methoxy- 1,4-benzoquinol in the cytosol. 2-Octaprenyl-6-methoxy-benzoquinol methylase (EC 2.1.1.201), encoded by 3512.
- H2O + GTP => Formate + H+ + 7,8-Dihydroneopterin 3'-triphosphate in the cytosol. GTP 7,8-8,9-dihydrolase (EC 3.5.4.16), encoded by 3740 or 3636.

Genes: 3656, 2109, 3740, 3636, 3512